Metabolic pathways - Mycolicibacterium phlei (part 1 of 8)
KEGG pathway mphl01100
Organism: Mycolicibacterium phlei (Prokaryotes > Bacteria > Actinomycetota > Mycolicibacterium)
Projected from a reference pathway through KEGG orthologs, so not all of it need apply to this organism.
Only part of this genome's gene assignments is listed here.
Class: Pathway map

beta-Oxidation (module M00087, complete in this genome)
1. Palmitoyl-CoA <=> trans-Hexadec-2-enoyl-CoA. Palmitoyl-CoA + FAD <=> trans-Hexadec-2-enoyl-CoA + FADH2 (R01279, EC 1.3.3.6, 1.3.8.7, 1.3.8.8). Catalysed by acyl-CoA oxidase: acrC_10 (MPHLCCUG_03447); acyl-CoA dehydrogenase: acrC_1 (MPHLCCUG_00072), mmgC_4 (MPHLCCUG_00952), mmgC_5 (MPHLCCUG_01757), acrC_7 (MPHLCCUG_01768), caiA (MPHLCCUG_02535), acd_3 (MPHLCCUG_02613), acdA_9 (MPHLCCUG_03034), bbsG_2 (MPHLCCUG_03425), bbsG_3 (MPHLCCUG_03762), mmgC_13 (MPHLCCUG_03771), MPHLCCUG_03776; long-chain-acyl-CoA dehydrogenase: mmgC_14 (MPHLCCUG_04146).
2. trans-Hexadec-2-enoyl-CoA <=> (S)-3-Hydroxyhexadecanoyl-CoA. (S)-3-Hydroxyhexadecanoyl-CoA <=> trans-Hexadec-2-enoyl-CoA + H2O (R04738, EC 4.2.1.17). Catalysed by enoyl-CoA hydratase: MPHLCCUG_01989, echA8_11 (MPHLCCUG_02875), MPHLCCUG_03658, echA8_17 (MPHLCCUG_04271); 3-hydroxyacyl-CoA dehydrogenase / enoyl-CoA hydratase / 3-hydroxybutyryl-CoA epimerase: fadJ (MPHLCCUG_00772).
3. (S)-3-Hydroxyhexadecanoyl-CoA <=> 3-Oxopalmitoyl-CoA. (S)-3-Hydroxyhexadecanoyl-CoA + NAD+ <=> 3-Oxopalmitoyl-CoA + NADH + H+ (R04737, EC 1.1.1.35). Catalysed by 3-hydroxyacyl-CoA dehydrogenase / enoyl-CoA hydratase / 3-hydroxybutyryl-CoA epimerase: fadJ.
4. 3-Oxopalmitoyl-CoA <=> Tetradecanoyl-CoA + Acetyl-CoA. Tetradecanoyl-CoA + Acetyl-CoA <=> CoA + 3-Oxopalmitoyl-CoA (R03991, EC 2.3.1.16). Catalysed by acetyl-CoA acyltransferase: pcaF_1 (MPHLCCUG_00516), fadA_1 (MPHLCCUG_00533), fadA_3 (MPHLCCUG_01900), fadA_4 (MPHLCCUG_02986), fadA_5 (MPHLCCUG_03772), fadA_6 (MPHLCCUG_04148), pcaF_3 (MPHLCCUG_04188).
5. Tetradecanoyl-CoA <=> trans-Tetradec-2-enoyl-CoA. Tetradecanoyl-CoA + FAD <=> trans-Tetradec-2-enoyl-CoA + FADH2 (R03990, EC 1.3.3.6, 1.3.8.7, 1.3.8.8). Catalysed by acyl-CoA oxidase: acrC_10; acyl-CoA dehydrogenase: acrC_1, mmgC_4, mmgC_5, acrC_7, caiA, acd_3, acdA_9, bbsG_2, bbsG_3, mmgC_13, MPHLCCUG_03776; long-chain-acyl-CoA dehydrogenase: mmgC_14.
6. trans-Tetradec-2-enoyl-CoA <=> (S)-3-Hydroxytetradecanoyl-CoA. (S)-3-Hydroxytetradecanoyl-CoA <=> trans-Tetradec-2-enoyl-CoA + H2O (R04740, EC 4.2.1.17). Catalysed by enoyl-CoA hydratase: MPHLCCUG_01989, echA8_11, MPHLCCUG_03658, echA8_17; 3-hydroxyacyl-CoA dehydrogenase / enoyl-CoA hydratase / 3-hydroxybutyryl-CoA epimerase: fadJ.
7. (S)-3-Hydroxytetradecanoyl-CoA <=> 3-Oxotetradecanoyl-CoA. (S)-3-Hydroxytetradecanoyl-CoA + NAD+ <=> 3-Oxotetradecanoyl-CoA + NADH (R04739, EC 1.1.1.35). Catalysed by 3-hydroxyacyl-CoA dehydrogenase / enoyl-CoA hydratase / 3-hydroxybutyryl-CoA epimerase: fadJ.
8. 3-Oxotetradecanoyl-CoA <=> Lauroyl-CoA + Acetyl-CoA. Lauroyl-CoA + Acetyl-CoA <=> CoA + 3-Oxotetradecanoyl-CoA (R03858, EC 2.3.1.16). Catalysed by acetyl-CoA acyltransferase: pcaF_1, fadA_1, fadA_3, fadA_4, fadA_5, fadA_6, pcaF_3.
9. Lauroyl-CoA <=> 2-trans-Dodecenoyl-CoA. Lauroyl-CoA + FAD <=> 2-trans-Dodecenoyl-CoA + FADH2 (R03857, EC 1.3.3.6, 1.3.8.7, 1.3.8.8). Catalysed by acyl-CoA oxidase: acrC_10; acyl-CoA dehydrogenase: acrC_1, mmgC_4, mmgC_5, acrC_7, caiA, acd_3, acdA_9, bbsG_2, bbsG_3, mmgC_13, MPHLCCUG_03776; long-chain-acyl-CoA dehydrogenase: mmgC_14.
10. 2-trans-Dodecenoyl-CoA <=> (S)-3-Hydroxydodecanoyl-CoA. (S)-3-Hydroxydodecanoyl-CoA <=> 2-trans-Dodecenoyl-CoA + H2O (R04170, EC 4.2.1.17). Catalysed by enoyl-CoA hydratase: MPHLCCUG_01989, echA8_11, MPHLCCUG_03658, echA8_17; 3-hydroxyacyl-CoA dehydrogenase / enoyl-CoA hydratase / 3-hydroxybutyryl-CoA epimerase: fadJ.
11. (S)-3-Hydroxydodecanoyl-CoA <=> 3-Oxododecanoyl-CoA. (S)-3-Hydroxydodecanoyl-CoA + NAD+ <=> 3-Oxododecanoyl-CoA + NADH + H+ (R04741, EC 1.1.1.35). Catalysed by 3-hydroxyacyl-CoA dehydrogenase / enoyl-CoA hydratase / 3-hydroxybutyryl-CoA epimerase: fadJ.
12. 3-Oxododecanoyl-CoA <=> Decanoyl-CoA + Acetyl-CoA. Decanoyl-CoA + Acetyl-CoA <=> CoA + 3-Oxododecanoyl-CoA (R04742, EC 2.3.1.16). Catalysed by acetyl-CoA acyltransferase: pcaF_1, fadA_1, fadA_3, fadA_4, fadA_5, fadA_6, pcaF_3.
13. Decanoyl-CoA <=> trans-Dec-2-enoyl-CoA. Decanoyl-CoA + FAD <=> trans-Dec-2-enoyl-CoA + FADH2 (R04754, EC 1.3.3.6, 1.3.8.7, 1.3.8.8). Catalysed by acyl-CoA oxidase: acrC_10; acyl-CoA dehydrogenase: acrC_1, mmgC_4, mmgC_5, acrC_7, caiA, acd_3, acdA_9, bbsG_2, bbsG_3, mmgC_13, MPHLCCUG_03776; long-chain-acyl-CoA dehydrogenase: mmgC_14.
14. trans-Dec-2-enoyl-CoA <=> (S)-Hydroxydecanoyl-CoA. (S)-Hydroxydecanoyl-CoA <=> trans-Dec-2-enoyl-CoA + H2O (R04744, EC 4.2.1.17). Catalysed by enoyl-CoA hydratase: MPHLCCUG_01989, echA8_11, MPHLCCUG_03658, echA8_17; 3-hydroxyacyl-CoA dehydrogenase / enoyl-CoA hydratase / 3-hydroxybutyryl-CoA epimerase: fadJ.
15. (S)-Hydroxydecanoyl-CoA <=> 3-Oxodecanoyl-CoA. Reaction R04743.
16. 3-Oxodecanoyl-CoA <=> Octanoyl-CoA + Acetyl-CoA. Octanoyl-CoA + Acetyl-CoA <=> CoA + 3-Oxodecanoyl-CoA (R03778, EC 2.3.1.16). Catalysed by acetyl-CoA acyltransferase: pcaF_1, fadA_1, fadA_3, fadA_4, fadA_5, fadA_6, pcaF_3.
17. Octanoyl-CoA <=> trans-Oct-2-enoyl-CoA. Octanoyl-CoA + FAD <=> trans-Oct-2-enoyl-CoA + FADH2 (R03777, EC 1.3.3.6, 1.3.8.7, 1.3.8.8). Catalysed by acyl-CoA oxidase: acrC_10; acyl-CoA dehydrogenase: acrC_1, mmgC_4, mmgC_5, acrC_7, caiA, acd_3, acdA_9, bbsG_2, bbsG_3, mmgC_13, MPHLCCUG_03776; long-chain-acyl-CoA dehydrogenase: mmgC_14.
18. trans-Oct-2-enoyl-CoA <=> (S)-3-Hydroxyoctanoyl-CoA. (S)-3-Hydroxyoctanoyl-CoA <=> trans-Oct-2-enoyl-CoA + H2O (R04746, EC 4.2.1.17). Catalysed by enoyl-CoA hydratase: MPHLCCUG_01989, echA8_11, MPHLCCUG_03658, echA8_17; 3-hydroxyacyl-CoA dehydrogenase / enoyl-CoA hydratase / 3-hydroxybutyryl-CoA epimerase: fadJ.
19. (S)-3-Hydroxyoctanoyl-CoA <=> 3-Oxooctanoyl-CoA. (S)-3-Hydroxyoctanoyl-CoA + NAD+ <=> 3-Oxooctanoyl-CoA + NADH + H+ (R04745, EC 1.1.1.35). Catalysed by 3-hydroxyacyl-CoA dehydrogenase / enoyl-CoA hydratase / 3-hydroxybutyryl-CoA epimerase: fadJ.
20. 3-Oxooctanoyl-CoA <=> Hexanoyl-CoA + Acetyl-CoA. Hexanoyl-CoA + Acetyl-CoA <=> CoA + 3-Oxooctanoyl-CoA (R04747, EC 2.3.1.16). Catalysed by acetyl-CoA acyltransferase: pcaF_1, fadA_1, fadA_3, fadA_4, fadA_5, fadA_6, pcaF_3.
21. Hexanoyl-CoA <=> trans-Hex-2-enoyl-CoA. Hexanoyl-CoA + FAD <=> trans-Hex-2-enoyl-CoA + FADH2 (R04751, EC 1.3.3.6, 1.3.8.7, 1.3.8.8). Catalysed by acyl-CoA oxidase: acrC_10; acyl-CoA dehydrogenase: acrC_1, mmgC_4, mmgC_5, acrC_7, caiA, acd_3, acdA_9, bbsG_2, bbsG_3, mmgC_13, MPHLCCUG_03776; long-chain-acyl-CoA dehydrogenase: mmgC_14.
22. trans-Hex-2-enoyl-CoA <=> (S)-Hydroxyhexanoyl-CoA. (S)-Hydroxyhexanoyl-CoA <=> trans-Hex-2-enoyl-CoA + H2O (R04749, EC 4.2.1.17). Catalysed by enoyl-CoA hydratase: MPHLCCUG_01989, echA8_11, MPHLCCUG_03658, echA8_17; 3-hydroxyacyl-CoA dehydrogenase / enoyl-CoA hydratase / 3-hydroxybutyryl-CoA epimerase: fadJ.
23. (S)-Hydroxyhexanoyl-CoA <=> 3-Oxohexanoyl-CoA. (S)-Hydroxyhexanoyl-CoA + NAD+ <=> 3-Oxohexanoyl-CoA + NADH + H+ (R04748, EC 1.1.1.35). Catalysed by 3-hydroxyacyl-CoA dehydrogenase / enoyl-CoA hydratase / 3-hydroxybutyryl-CoA epimerase: fadJ.
24. 3-Oxohexanoyl-CoA <=> Butanoyl-CoA + Acetyl-CoA. Acetyl-CoA + Butanoyl-CoA <=> CoA + 3-Oxohexanoyl-CoA (R01177, EC 2.3.1.16, 2.3.1.9). Catalysed by acetyl-CoA C-acetyltransferase: pcaF_1, fadA_1, MPHLCCUG_00586, fadA_2 (MPHLCCUG_00771), pcaF_2 (MPHLCCUG_00864), MPHLCCUG_00937, thlA (MPHLCCUG_01888), fadI_1 (MPHLCCUG_01917), MPHLCCUG_02391, MPHLCCUG_03898, fadA_7 (MPHLCCUG_04267), fadI_3 (MPHLCCUG_04860); acetyl-CoA acyltransferase: pcaF_1, fadA_1, fadA_3, fadA_4, fadA_5, fadA_6, pcaF_3.
25. Butanoyl-CoA <=> Crotonoyl-CoA. Butanoyl-CoA + FAD <=> FADH2 + Crotonoyl-CoA (R01175, EC 1.3.3.6, 1.3.8.7). Catalysed by acyl-CoA oxidase: acrC_10; acyl-CoA dehydrogenase: acrC_1, mmgC_4, mmgC_5, acrC_7, caiA, acd_3, acdA_9, bbsG_2, bbsG_3, mmgC_13, MPHLCCUG_03776.
26. Crotonoyl-CoA <=> (S)-3-Hydroxybutanoyl-CoA. (S)-3-Hydroxybutanoyl-CoA <=> Crotonoyl-CoA + H2O (R03026, EC 4.2.1.17). Catalysed by enoyl-CoA hydratase: MPHLCCUG_01989, echA8_11, MPHLCCUG_03658, echA8_17; 3-hydroxyacyl-CoA dehydrogenase / enoyl-CoA hydratase / 3-hydroxybutyryl-CoA epimerase: fadJ.
27. (S)-3-Hydroxybutanoyl-CoA <=> Acetoacetyl-CoA. (S)-3-Hydroxybutanoyl-CoA + NAD+ <=> Acetoacetyl-CoA + NADH + H+ (R01975, EC 1.1.1.35). Catalysed by 3-hydroxyacyl-CoA dehydrogenase / enoyl-CoA hydratase / 3-hydroxybutyryl-CoA epimerase: fadJ.
28. Acetoacetyl-CoA <=> Acetyl-CoA. 2 Acetyl-CoA <=> CoA + Acetoacetyl-CoA (R00238, EC 2.3.1.16, 2.3.1.9). Catalysed by acetyl-CoA C-acetyltransferase: pcaF_1, fadA_1, MPHLCCUG_00586, fadA_2, pcaF_2, MPHLCCUG_00937, thlA, fadI_1, MPHLCCUG_02391, MPHLCCUG_03898, fadA_7, fadI_3; acetyl-CoA acyltransferase: pcaF_1, fadA_1, fadA_3, fadA_4, fadA_5, fadA_6, pcaF_3.

Citrate cycle (TCA cycle, Krebs cycle) (module M00009, complete in this genome)
1. Acetyl-CoA + Oxaloacetate <=> Citrate. Citrate + CoA <=> Acetyl-CoA + H2O + Oxaloacetate (R00351, EC 2.3.3.1, 2.3.3.5). Catalysed by citrate synthase: citA (MPHLCCUG_00807), gltA2 (MPHLCCUG_00811); 2-methylcitrate synthase: prpC2 (MPHLCCUG_00550).
2. Citrate <=> Isocitrate. Citrate <=> cis-Aconitate + H2O (R01325, EC 4.2.1.3). Catalysed by aconitate hydratase A / 2-methylisocitrate dehydratase: acnA (MPHLCCUG_02871). Then: Isocitrate <=> cis-Aconitate + H2O (R01900, EC 4.2.1.3). Catalysed by aconitate hydratase A / 2-methylisocitrate dehydratase: acnA. Alternatively: Citrate <=> Isocitrate (R01324, EC 4.2.1.3). Catalysed by aconitate hydratase A / 2-methylisocitrate dehydratase: acnA.
3. Isocitrate <=> 2-Oxoglutarate. Isocitrate + NADP+ <=> Oxalosuccinate + NADPH + H+ (R01899, EC 1.1.1.42). Catalysed by isocitrate dehydrogenase: icd (MPHLCCUG_01491). Then: Oxalosuccinate <=> 2-Oxoglutarate + CO2 (R00268, EC 1.1.1.42). Catalysed by isocitrate dehydrogenase: icd. Alternatively: Isocitrate + NADP+ <=> 2-Oxoglutarate + CO2 + NADPH + H+ (R00267, EC 1.1.1.42). Catalysed by isocitrate dehydrogenase: icd.
4. 2-Oxoglutarate + Enzyme N6-(lipoyl)lysine => [Dihydrolipoyllysine-residue succinyltransferase] S-succinyldihydrolipoyllysine. 2-Oxoglutarate + Thiamin diphosphate <=> 3-Carboxy-1-hydroxypropyl-ThPP + CO2 (R00621, EC 1.2.4.2). Catalysed by multifunctional 2-oxoglutarate metabolism enzyme: kgd (MPHLCCUG_04016). Then: 3-Carboxy-1-hydroxypropyl-ThPP + Enzyme N6-(lipoyl)lysine <=> [Dihydrolipoyllysine-residue succinyltransferase] S-succinyldihydrolipoyllysine + Thiamin diphosphate (R03316, EC 1.2.4.2). Catalysed by multifunctional 2-oxoglutarate metabolism enzyme: kgd. Alternatively: 2-Oxoglutarate + Enzyme N6-(lipoyl)lysine <=> [Dihydrolipoyllysine-residue succinyltransferase] S-succinyldihydrolipoyllysine + CO2 (R01700, EC 1.2.4.2). Catalysed by multifunctional 2-oxoglutarate metabolism enzyme: kgd.
5. [Dihydrolipoyllysine-residue succinyltransferase] S-succinyldihydrolipoyllysine => Succinyl-CoA + Enzyme N6-(dihydrolipoyl)lysine. Succinyl-CoA + Enzyme N6-(dihydrolipoyl)lysine <=> CoA + [Dihydrolipoyllysine-residue succinyltransferase] S-succinyldihydrolipoyllysine (R02570, EC 2.3.1.61). Catalysed by multifunctional 2-oxoglutarate metabolism enzyme: kgd.
6. Enzyme N6-(dihydrolipoyl)lysine <=> Enzyme N6-(lipoyl)lysine. Enzyme N6-(dihydrolipoyl)lysine + NAD+ <=> Enzyme N6-(lipoyl)lysine + NADH + H+ (R07618, EC 1.8.1.4). Catalysed by dihydrolipoyl dehydrogenase: lpdC (MPHLCCUG_04550).
- Alternative to steps 4-5: 2-Oxoglutarate <=> Succinyl-CoA. 2 Reduced ferredoxin + Succinyl-CoA + CO2 + 2 H+ <=> 2 Oxidized ferredoxin + 2-Oxoglutarate + CoA (R01197, EC 1.2.7.11, 1.2.7.3). Catalysed by 2-oxoglutarate/2-oxoacid ferredoxin oxidoreductase subunit alpha: korA (MPHLCCUG_03612); 2-oxoglutarate/2-oxoacid ferredoxin oxidoreductase subunit beta: korB (MPHLCCUG_03611).
7. Succinyl-CoA <=> Succinate. ATP + Succinate + CoA <=> ADP + Orthophosphate + Succinyl-CoA (R00405, EC 6.2.1.5). Catalysed by succinyl-CoA synthetase alpha subunit: sucD (MPHLCCUG_00936); succinyl-CoA synthetase beta subunit: sucC (MPHLCCUG_00935).
8. Succinate <=> Fumarate. Quinone + Succinate <=> Hydroquinone + Fumarate (R02164, EC 1.3.5.1). Catalysed by succinate dehydrogenase flavoprotein subunit: sdhA_1 (MPHLCCUG_01509), sdhA_2 (MPHLCCUG_04837); succinate dehydrogenase iron-sulfur subunit: sdhB (MPHLCCUG_01508), frdB (MPHLCCUG_04838); succinate dehydrogenase cytochrome b subunit: MPHLCCUG_01511; succinate dehydrogenase membrane anchor subunit: MPHLCCUG_01510.
9. Fumarate <=> (S)-Malate. (S)-Malate <=> Fumarate + H2O (R01082, EC 4.2.1.2). Catalysed by fumarate hydratase, class II: fumC (MPHLCCUG_04240).
10. (S)-Malate <=> Oxaloacetate. (S)-Malate + NAD+ <=> Oxaloacetate + NADH + H+ (R00342, EC 1.1.1.37). Catalysed by malate dehydrogenase: mdh (MPHLCCUG_04022). Alternatively: (S)-Malate + Quinone <=> Oxaloacetate + Hydroquinone (R00361, EC 1.1.5.4). Catalysed by malate dehydrogenase (quinone): mqo (MPHLCCUG_03213).

Tetrahydrofolate biosynthesis, GTP => THF (module M00126, complete in this genome)
1. GTP <=> Formamidopyrimidine nucleoside triphosphate. GTP + H2O <=> Formamidopyrimidine nucleoside triphosphate (R00428, EC 3.5.4.16). Catalysed by GTP cyclohydrolase IA: folE_1 (MPHLCCUG_00439), folE_2 (MPHLCCUG_03222).
2. Formamidopyrimidine nucleoside triphosphate <=> 2,5-Diaminopyrimidine nucleoside triphosphate. Formamidopyrimidine nucleoside triphosphate + H2O <=> 2,5-Diaminopyrimidine nucleoside triphosphate + Formate (R05046, EC 3.5.4.16). Catalysed by GTP cyclohydrolase IA: folE_1, folE_2.
3. 2,5-Diaminopyrimidine nucleoside triphosphate <=> 2,5-Diamino-6-(5'-triphosphoryl-3',4'-trihydroxy-2'-oxopentyl)-amino-4-oxopyrimidine (R05048, EC 3.5.4.16). Catalysed by GTP cyclohydrolase IA: folE_1, folE_2.
4. 2,5-Diamino-6-(5'-triphosphoryl-3',4'-trihydroxy-2'-oxopentyl)-amino-4-oxopyrimidine <=> 7,8-Dihydroneopterin 3'-triphosphate. 7,8-Dihydroneopterin 3'-triphosphate + H2O <=> 2,5-Diamino-6-(5'-triphosphoryl-3',4'-trihydroxy-2'-oxopentyl)-amino-4-oxopyrimidine (R04639, EC 3.5.4.16). Catalysed by GTP cyclohydrolase IA: folE_1, folE_2.
5. 7,8-Dihydroneopterin 3'-triphosphate <=> Dihydroneopterin phosphate. Reaction R04638.
6. Dihydroneopterin phosphate <=> 7,8-Dihydroneopterin. Reaction R04621.
- Alternative to steps 5-6: 7,8-Dihydroneopterin 3'-triphosphate <=> 7,8-Dihydroneopterin. 7,8-Dihydroneopterin 3'-triphosphate + 3 H2O <=> 7,8-Dihydroneopterin + 3 Orthophosphate (R04620, EC 3.1.3.1). Catalysed by alkaline phosphatase: phoA (MPHLCCUG_03847).
7. 7,8-Dihydroneopterin <=> 6-(Hydroxymethyl)-7,8-dihydropterin. 7,8-Dihydroneopterin <=> Glycolaldehyde + 6-(Hydroxymethyl)-7,8-dihydropterin (R03504, EC 4.1.2.25). Catalysed by 7,8-dihydroneopterin aldolase/epimerase/oxygenase: folB (MPHLCCUG_00441).
8. 6-(Hydroxymethyl)-7,8-dihydropterin <=> 6-Hydroxymethyl-7,8-dihydropterin diphosphate. ATP + 6-(Hydroxymethyl)-7,8-dihydropterin <=> AMP + 6-Hydroxymethyl-7,8-dihydropterin diphosphate (R03503, EC 2.7.6.3). Catalysed by 2-amino-4-hydroxy-6-hydroxymethyldihydropteridine diphosphokinase: sulD (MPHLCCUG_00442).
9. From the product of step 7: 6-(Hydroxymethyl)-7,8-dihydropterin <=> Dihydropteroate. 6-(Hydroxymethyl)-7,8-dihydropterin + 4-Aminobenzoate <=> Dihydropteroate + H2O (R03066, EC 2.5.1.15). Catalysed by dihydropteroate synthase: folP1 (MPHLCCUG_00440).
10. From the product of step 8: 6-Hydroxymethyl-7,8-dihydropterin diphosphate <=> Dihydropteroate. 6-Hydroxymethyl-7,8-dihydropterin diphosphate + 4-Aminobenzoate <=> Diphosphate + Dihydropteroate (R03067, EC 2.5.1.15). Catalysed by dihydropteroate synthase: folP1.
11. Dihydropteroate <=> Dihydrofolate. ATP + Dihydropteroate + L-Glutamate <=> ADP + Orthophosphate + Dihydrofolate (R02237, EC 6.3.2.12, 6.3.2.17). Catalysed by dihydrofolate synthase / folylpolyglutamate synthase: fgs (MPHLCCUG_03601).
12. Dihydrofolate <=> Tetrahydrofolate. Tetrahydrofolate + NAD+ <=> Dihydrofolate + NADH + H+ (R00936, EC 1.5.1.3). Catalysed by dihydrofolate reductase: folA_1 (MPHLCCUG_03166). Alternatively: Tetrahydrofolate + NADP+ <=> Dihydrofolate + NADPH + H+ (R00939, EC 1.5.1.3). Catalysed by dihydrofolate reductase: folA_1.

De novo purine biosynthesis, PRPP + glutamine => IMP (module M00048, complete in this genome)
1. 5-Phospho-alpha-D-ribose 1-diphosphate + L-Glutamine <=> 5-Phosphoribosylamine. 5-Phosphoribosylamine + Diphosphate + L-Glutamate <=> L-Glutamine + 5-Phospho-alpha-D-ribose 1-diphosphate + H2O (R01072, EC 2.4.2.14). Catalysed by amidophosphoribosyltransferase: purF (MPHLCCUG_00698).
2. 5-Phosphoribosylamine <=> 5'-Phosphoribosylglycinamide. ATP + 5-Phosphoribosylamine + Glycine <=> ADP + Orthophosphate + 5'-Phosphoribosylglycinamide (R04144, EC 6.3.4.13). Catalysed by phosphoribosylamine---glycine ligase: purD (MPHLCCUG_00666).
3. 5'-Phosphoribosylglycinamide <=> 5'-Phosphoribosyl-N-formylglycinamide. 10-Formyltetrahydrofolate + 5'-Phosphoribosylglycinamide <=> Tetrahydrofolate + 5'-Phosphoribosyl-N-formylglycinamide (R04325, EC 2.1.2.2). Catalysed by phosphoribosylglycinamide formyltransferase 1: purN (MPHLCCUG_00942). Alternatively: Formate + ATP + 5'-Phosphoribosylglycinamide <=> ADP + Orthophosphate + 5'-Phosphoribosyl-N-formylglycinamide (R06974, EC 6.3.1.21). Catalysed by phosphoribosylglycinamide formyltransferase 2: purT (MPHLCCUG_04660).
4. 5'-Phosphoribosyl-N-formylglycinamide <=> 2-(Formamido)-N1-(5'-phosphoribosyl)acetamidine. ATP + 5'-Phosphoribosyl-N-formylglycinamide + L-Glutamine + H2O <=> ADP + Orthophosphate + 2-(Formamido)-N1-(5'-phosphoribosyl)acetamidine + L-Glutamate (R04463, EC 6.3.5.3). Catalysed by phosphoribosylformylglycinamidine synthase subunit PurS: MPHLCCUG_00684; phosphoribosylformylglycinamidine synthase subunit PurQ / glutaminase: purQ (MPHLCCUG_00685); phosphoribosylformylglycinamidine synthase subunit PurL: purL (MPHLCCUG_00693).
5. 2-(Formamido)-N1-(5'-phosphoribosyl)acetamidine <=> Aminoimidazole ribotide. ATP + 2-(Formamido)-N1-(5'-phosphoribosyl)acetamidine <=> ADP + Orthophosphate + Aminoimidazole ribotide (R04208, EC 6.3.3.1). Catalysed by phosphoribosylformylglycinamidine cyclo-ligase: purM (MPHLCCUG_00702).
6. Aminoimidazole ribotide <=> 5-Carboxyamino-1-(5-phospho-D-ribosyl)imidazole. ATP + Aminoimidazole ribotide + HCO3- <=> ADP + Orthophosphate + 5-Carboxyamino-1-(5-phospho-D-ribosyl)imidazole (R07404, EC 6.3.4.18). Catalysed by 5-(carboxyamino)imidazole ribonucleotide synthase: purK (MPHLCCUG_01616).
7. 5-Carboxyamino-1-(5-phospho-D-ribosyl)imidazole <=> 1-(5-Phospho-D-ribosyl)-5-amino-4-imidazolecarboxylate (R07405, EC 5.4.99.18). Catalysed by 5-(carboxyamino)imidazole ribonucleotide mutase: purE (MPHLCCUG_01617).
8. 1-(5-Phospho-D-ribosyl)-5-amino-4-imidazolecarboxylate <=> 1-(5'-Phosphoribosyl)-5-amino-4-(N-succinocarboxamide)-imidazole. ATP + 1-(5-Phospho-D-ribosyl)-5-amino-4-imidazolecarboxylate + L-Aspartate <=> ADP + Orthophosphate + 1-(5'-Phosphoribosyl)-5-amino-4-(N-succinocarboxamide)-imidazole (R04591, EC 6.3.2.6). Catalysed by phosphoribosylaminoimidazole-succinocarboxamide synthase: purC (MPHLCCUG_00675).
9. 1-(5'-Phosphoribosyl)-5-amino-4-(N-succinocarboxamide)-imidazole <=> 1-(5'-Phosphoribosyl)-5-amino-4-imidazolecarboxamide. 1-(5'-Phosphoribosyl)-5-amino-4-(N-succinocarboxamide)-imidazole <=> Fumarate + 1-(5'-Phosphoribosyl)-5-amino-4-imidazolecarboxamide (R04559, EC 4.3.2.2). Catalysed by adenylosuccinate lyase: purB (MPHLCCUG_00671).
10. 1-(5'-Phosphoribosyl)-5-amino-4-imidazolecarboxamide <=> 1-(5'-Phosphoribosyl)-5-formamido-4-imidazolecarboxamide. 10-Formyltetrahydrofolate + 1-(5'-Phosphoribosyl)-5-amino-4-imidazolecarboxamide <=> Tetrahydrofolate + 1-(5'-Phosphoribosyl)-5-formamido-4-imidazolecarboxamide (R04560, EC 2.1.2.3). Catalysed by phosphoribosylaminoimidazolecarboxamide formyltransferase / IMP cyclohydrolase: purH (MPHLCCUG_00943).
11. 1-(5'-Phosphoribosyl)-5-formamido-4-imidazolecarboxamide <=> IMP. IMP + H2O <=> 1-(5'-Phosphoribosyl)-5-formamido-4-imidazolecarboxamide (R01127, EC 3.5.4.10). Catalysed by phosphoribosylaminoimidazolecarboxamide formyltransferase / IMP cyclohydrolase: purH.

Pentose phosphate pathway (Pentose phosphate cycle) (module M00004, complete in this genome)
1. beta-D-Glucose 6-phosphate <=> D-Glucono-1,5-lactone 6-phosphate. beta-D-Glucose 6-phosphate + NADP+ <=> D-Glucono-1,5-lactone 6-phosphate + NADPH + H+ (R02736, EC 1.1.1.363, 1.1.1.49). Catalysed by glucose-6-phosphate 1-dehydrogenase: zwf (MPHLCCUG_02898). Alternatively: beta-D-Glucose 6-phosphate + NAD+ <=> D-Glucono-1,5-lactone 6-phosphate + NADH + H+ (R10907, EC 1.1.1.363). Catalysed by glucose-6-phosphate 1-dehydrogenase: zwf.
2. D-Glucono-1,5-lactone 6-phosphate <=> 6-Phospho-D-gluconate. D-Glucono-1,5-lactone 6-phosphate + H2O <=> 6-Phospho-D-gluconate (R02035, EC 3.1.1.31). Catalysed by 6-phosphogluconolactonase: pgl (MPHLCCUG_02900).
3. 6-Phospho-D-gluconate <=> D-Ribulose 5-phosphate. 6-Phospho-D-gluconate + NADP+ <=> D-Ribulose 5-phosphate + CO2 + NADPH + H+ (R01528, EC 1.1.1.44). Catalysed by 6-phosphogluconate dehydrogenase: gnd (MPHLCCUG_00003), gndA (MPHLCCUG_02366). Alternatively: 6-Phospho-D-gluconate + NAD+ <=> D-Ribulose 5-phosphate + CO2 + NADH + H+ (R10221, EC 1.1.1.343). Catalysed by 6-phosphogluconate dehydrogenase: gnd, gndA.
4. D-Ribulose 5-phosphate <=> D-Xylulose 5-phosphate (R01529, EC 5.1.3.1). Catalysed by ribulose-phosphate 3-epimerase: rpe (MPHLCCUG_02924).
5. From the product of step 3: D-Ribulose 5-phosphate <=> D-Ribose 5-phosphate. D-Ribose 5-phosphate <=> D-Ribulose 5-phosphate (R01056, EC 5.3.1.6). Catalysed by ribose 5-phosphate isomerase B: rpiB_1 (MPHLCCUG_02596), ywlF (MPHLCCUG_03581), rpiB_2 (MPHLCCUG_03626).
6. D-Ribose 5-phosphate + D-Xylulose 5-phosphate <=> Sedoheptulose 7-phosphate + D-Glyceraldehyde 3-phosphate. Sedoheptulose 7-phosphate + D-Glyceraldehyde 3-phosphate <=> D-Ribose 5-phosphate + D-Xylulose 5-phosphate (R01641, EC 2.2.1.1). Catalysed by transketolase: tkt (MPHLCCUG_02896).
7. Sedoheptulose 7-phosphate + D-Glyceraldehyde 3-phosphate <=> D-Erythrose 4-phosphate + D-Fructose 6-phosphate (R08575, EC 2.2.1.2). Catalysed by transaldolase: tal (MPHLCCUG_02897).
8. D-Erythrose 4-phosphate + D-Xylulose 5-phosphate <=> D-Fructose 6-phosphate + D-Glyceraldehyde 3-phosphate. D-Fructose 6-phosphate + D-Glyceraldehyde 3-phosphate <=> D-Erythrose 4-phosphate + D-Xylulose 5-phosphate (R01067, EC 2.2.1.1). Catalysed by transketolase: tkt.
9. D-Fructose 6-phosphate <=> alpha-D-Glucose 6-phosphate. alpha-D-Glucose 6-phosphate <=> D-Fructose 6-phosphate (R13199, EC 5.3.1.9). Catalysed by glucose-6-phosphate isomerase: pgi_2 (MPHLCCUG_00928).
10. alpha-D-Glucose 6-phosphate <=> beta-D-Glucose 6-phosphate (R02739, EC 5.3.1.9). Catalysed by glucose-6-phosphate isomerase: pgi_2.

Valine/isoleucine biosynthesis, pyruvate => valine / 2-oxobutanoate => isoleucine (module M00019, complete in this genome)
1. Pyruvate <=> (S)-2-Acetolactate. (S)-2-Acetolactate + CO2 <=> 2 Pyruvate (R00226, EC 2.2.1.6). Catalysed by acetolactate synthase I/II/III large subunit: xsc (MPHLCCUG_00851), ilvB1 (MPHLCCUG_02036); acetolactate synthase I/III small subunit: ilvH (MPHLCCUG_02037).
2. (S)-2-Acetolactate <=> 3-Hydroxy-3-methyl-2-oxobutanoic acid (R05071, EC 1.1.1.86). Catalysed by ketol-acid reductoisomerase: ilvC (MPHLCCUG_02038).
3. 3-Hydroxy-3-methyl-2-oxobutanoic acid => (R)-2,3-Dihydroxy-3-methylbutanoate. (R)-2,3-Dihydroxy-3-methylbutanoate + NADP+ <=> 3-Hydroxy-3-methyl-2-oxobutanoic acid + NADPH + H+ (R04440, EC 1.1.1.86). Catalysed by ketol-acid reductoisomerase: ilvC.
- Alternative to steps 2-3: (S)-2-Acetolactate => (R)-2,3-Dihydroxy-3-methylbutanoate. (R)-2,3-Dihydroxy-3-methylbutanoate + NADP+ <=> (S)-2-Acetolactate + NADPH + H+ (R04439, EC 1.1.1.86). Catalysed by ketol-acid reductoisomerase: ilvC.
4. (R)-2,3-Dihydroxy-3-methylbutanoate <=> 3-Methyl-2-oxobutanoic acid. (R)-2,3-Dihydroxy-3-methylbutanoate <=> 3-Methyl-2-oxobutanoic acid + H2O (R04441, EC 4.2.1.9). Catalysed by dihydroxy-acid dehydratase: ilvD_1 (MPHLCCUG_03267), ilvD_2 (MPHLCCUG_03840), ilvD_3 (MPHLCCUG_04925).
5. 3-Methyl-2-oxobutanoic acid <=> L-Valine. L-Valine + 2-Oxoglutarate <=> 3-Methyl-2-oxobutanoic acid + L-Glutamate (R01214, EC 2.6.1.42). Catalysed by branched-chain amino acid aminotransferase: ilvE (MPHLCCUG_03341).
6. New starting compound: 2-Oxobutanoate <=> (S)-2-Aceto-2-hydroxybutanoate. Pyruvate + 2-Oxobutanoate <=> (S)-2-Aceto-2-hydroxybutanoate + CO2 (R08648, EC 2.2.1.6). Catalysed by acetolactate synthase I/II/III large subunit: xsc, ilvB1; acetolactate synthase I/III small subunit: ilvH.
7. (S)-2-Aceto-2-hydroxybutanoate <=> (R)-3-Hydroxy-3-methyl-2-oxopentanoate (R05069, EC 1.1.1.86). Catalysed by ketol-acid reductoisomerase: ilvC.
8. (R)-3-Hydroxy-3-methyl-2-oxopentanoate => (R)-2,3-Dihydroxy-3-methylpentanoate. (R)-2,3-Dihydroxy-3-methylpentanoate + NADP+ <=> (R)-3-Hydroxy-3-methyl-2-oxopentanoate + NADPH + H+ (R05068, EC 1.1.1.86). Catalysed by ketol-acid reductoisomerase: ilvC.
9. (R)-2,3-Dihydroxy-3-methylpentanoate <=> (S)-3-Methyl-2-oxopentanoic acid. (R)-2,3-Dihydroxy-3-methylpentanoate <=> (S)-3-Methyl-2-oxopentanoic acid + H2O (R05070, EC 4.2.1.9). Catalysed by dihydroxy-acid dehydratase: ilvD_1, ilvD_2, ilvD_3.
10. (S)-3-Methyl-2-oxopentanoic acid <=> L-Isoleucine. L-Isoleucine + 2-Oxoglutarate <=> (S)-3-Methyl-2-oxopentanoic acid + L-Glutamate (R02199, EC 2.6.1.42). Catalysed by branched-chain amino acid aminotransferase: ilvE.

Glycolysis (Embden-Meyerhof pathway), glucose => pyruvate (module M00001, complete in this genome)
1. alpha-D-Glucose <=> alpha-D-Glucose 6-phosphate. ATP + alpha-D-Glucose <=> ADP + alpha-D-Glucose 6-phosphate (R01786, EC 2.7.1.2). Catalysed by glucokinase: nanK (MPHLCCUG_01244). Alternatively: Polyphosphate + alpha-D-Glucose <=> Polyphosphate + alpha-D-Glucose 6-phosphate (R02189, EC 2.7.1.63). Catalysed by polyphosphate glucokinase: ppgK (MPHLCCUG_03107).
2. alpha-D-Glucose 6-phosphate <=> D-Fructose 6-phosphate. Reaction R13199 (pgi_2), as in step 9 of module M00004.
3. D-Fructose 6-phosphate <=> D-Fructose 1,6-bisphosphate. ATP + D-Fructose 6-phosphate <=> ADP + D-Fructose 1,6-bisphosphate (R00756, EC 2.7.1.11). Catalysed by 6-phosphofructokinase 2: pfkB (MPHLCCUG_04337); ATP-dependent phosphofructokinase / diphosphate-dependent phosphofructokinase: pfkA (MPHLCCUG_02028).
4. D-Fructose 1,6-bisphosphate <=> Glycerone phosphate + D-Glyceraldehyde 3-phosphate (R01068, EC 4.1.2.13). Catalysed by fructose-bisphosphate aldolase, class I: fda (MPHLCCUG_02741); fructose-bisphosphate aldolase, class II: fba (MPHLCCUG_04670).
5. Glycerone phosphate <=> D-Glyceraldehyde 3-phosphate. D-Glyceraldehyde 3-phosphate <=> Glycerone phosphate (R01015, EC 5.3.1.1). Catalysed by triosephosphate isomerase (TIM): tpiA_1 (MPHLCCUG_02905).
6. D-Glyceraldehyde 3-phosphate <=> 3-Phospho-D-glyceroyl phosphate. D-Glyceraldehyde 3-phosphate + Orthophosphate + NAD+ <=> 3-Phospho-D-glyceroyl phosphate + NADH + H+ (R01061, EC 1.2.1.12). Catalysed by glyceraldehyde 3-phosphate dehydrogenase (phosphorylating): gapA (MPHLCCUG_02907).
7. 3-Phospho-D-glyceroyl phosphate <=> 3-Phospho-D-glycerate. ATP + 3-Phospho-D-glycerate <=> ADP + 3-Phospho-D-glyceroyl phosphate (R01512, EC 2.7.2.3). Catalysed by phosphoglycerate kinase: pgk (MPHLCCUG_02906).
8. 3-Phospho-D-glycerate <=> 2-Phospho-D-glycerate. 2-Phospho-D-glycerate <=> 3-Phospho-D-glycerate (R01518, EC 5.4.2.11). Catalysed by 2,3-bisphosphoglycerate-dependent phosphoglycerate mutase: gpmA (MPHLCCUG_04510).
9. 2-Phospho-D-glycerate <=> Phosphoenolpyruvate. 2-Phospho-D-glycerate <=> Phosphoenolpyruvate + H2O (R00658, EC 4.2.1.11). Catalysed by enolase 1/2/3: eno (MPHLCCUG_04356).
10. Phosphoenolpyruvate <=> Pyruvate. ATP + Pyruvate <=> ADP + Phosphoenolpyruvate (R00200, EC 2.7.1.40). Catalysed by pyruvate kinase: pyk (MPHLCCUG_02790).

Histidine biosynthesis, PRPP => histidine (module M00026, complete in this genome)
1. 5-Phospho-alpha-D-ribose 1-diphosphate <=> 1-(5-Phospho-D-ribosyl)-ATP. 1-(5-Phospho-D-ribosyl)-ATP + Diphosphate <=> ATP + 5-Phospho-alpha-D-ribose 1-diphosphate (R01071, EC 2.4.2.17). Catalysed by ATP phosphoribosyltransferase: hisG (MPHLCCUG_03238).
2. 1-(5-Phospho-D-ribosyl)-ATP <=> Phosphoribosyl-AMP. 1-(5-Phospho-D-ribosyl)-ATP + H2O <=> Phosphoribosyl-AMP + Diphosphate (R04035, EC 3.6.1.31). Catalysed by phosphoribosyl-ATP pyrophosphohydrolase: hisE (MPHLCCUG_03239).
3. Phosphoribosyl-AMP <=> 5-(5-Phospho-D-ribosylaminoformimino)-1-(5-phosphoribosyl)-imidazole-4-carboxamide. Phosphoribosyl-AMP + H2O <=> 5-(5-Phospho-D-ribosylaminoformimino)-1-(5-phosphoribosyl)-imidazole-4-carboxamide (R04037, EC 3.5.4.19). Catalysed by phosphoribosyl-AMP cyclohydrolase: hisI (MPHLCCUG_02804).
4. 5-(5-Phospho-D-ribosylaminoformimino)-1-(5-phosphoribosyl)-imidazole-4-carboxamide <=> N-(5'-Phospho-D-1'-ribulosylformimino)-5-amino-1-(5''-phospho-D-ribosyl)-4-imidazolecarboxamide (R04640, EC 5.3.1.16). Catalysed by phosphoribosyl isomerase A: priA_1 (MPHLCCUG_02807).
5. N-(5'-Phospho-D-1'-ribulosylformimino)-5-amino-1-(5''-phospho-D-ribosyl)-4-imidazolecarboxamide <=> D-erythro-1-(Imidazol-4-yl)glycerol 3-phosphate. N-(5'-Phospho-D-1'-ribulosylformimino)-5-amino-1-(5''-phospho-D-ribosyl)-4-imidazolecarboxamide + L-Glutamine <=> D-erythro-1-(Imidazol-4-yl)glycerol 3-phosphate + 1-(5'-Phosphoribosyl)-5-amino-4-imidazolecarboxamide + L-Glutamate (R04558, EC 4.3.2.10). Catalysed by imidazole glycerol-phosphate synthase subunit HisF: hisF (MPHLCCUG_02805); imidazole glycerol-phosphate synthase subunit HisH: hisH (MPHLCCUG_02808).
6. D-erythro-1-(Imidazol-4-yl)glycerol 3-phosphate <=> 3-(Imidazol-4-yl)-2-oxopropyl phosphate. D-erythro-1-(Imidazol-4-yl)glycerol 3-phosphate <=> 3-(Imidazol-4-yl)-2-oxopropyl phosphate + H2O (R03457, EC 4.2.1.19). Catalysed by imidazoleglycerol-phosphate dehydratase: hisB (MPHLCCUG_02809).
7. 3-(Imidazol-4-yl)-2-oxopropyl phosphate <=> L-Histidinol phosphate. L-Histidinol phosphate + 2-Oxoglutarate <=> 3-(Imidazol-4-yl)-2-oxopropyl phosphate + L-Glutamate (R03243, EC 2.6.1.9). Catalysed by histidinol-phosphate aminotransferase: pat (MPHLCCUG_00242), cobD (MPHLCCUG_03374).
8. L-Histidinol phosphate <=> L-Histidinol. L-Histidinol phosphate + H2O <=> L-Histidinol + Orthophosphate (R03013, EC 3.1.3.15). Catalysed by histidinol-phosphatase (PHP family): hisK (MPHLCCUG_03833); histidinol-phosphatase: hisN (MPHLCCUG_01770).
9. L-Histidinol <=> L-Histidinal. L-Histidinol + NAD+ <=> L-Histidinal + NADH + H+ (R03012, EC 1.1.1.23). Catalysed by histidinol dehydrogenase: hisD (MPHLCCUG_02811).
10. L-Histidinal <=> L-Histidine. L-Histidinal + H2O + NAD+ <=> L-Histidine + NADH + H+ (R01163, EC 1.1.1.23). Catalysed by histidinol dehydrogenase: hisD.
